One subsystem of GCA_000828055.2 (dienerlab/2026_strain_course), a genome-scale metabolic model of an organism or community that the file does not name: 44 reactions and 5 genes.

- (R)-3-Hydroxybutanoyl-[acyl-carrier protein] -> H2O + But-2-enoyl-[acyl-carrier protein] in the cytosol. (3R)-3-Hydroxybutanoyl-[acyl-carrier-protein] hydro-lyase (EC 4.2.1.59), encoded by CP010523_2_3399 or CP010523_2_4180.
- (R)-3-Hydroxyacyl-[acyl-carrier protein] <-> H2O + But-2-enoyl-[acyl-carrier protein] in the cytosol. 3-hydroxyacyl-[acyl-carrier-protein] dehydratase (n-C4:0) (EC 4.2.1.59), encoded by CP010523_2_3399 or CP010523_2_4180.
- D-3-Hydroxyhexanoyl-[acp] <-> H2O + (2E)-Hexenoyl-[acp] in the cytosol. (3R)-3-Hydroxybutanoyl-[acyl-carrier-protein] hydro-lyase (EC 2.3.1.85, 2.3.1.86), encoded by CP010523_2_1863 or CP010523_2_3248 or CP010523_2_3399 or CP010523_2_4180.
- R-3-hydroxypalmitoyl-acyl-carrierprotein- <-> H2O + (2E)-Hexadecenoyl-[acp] in the cytosol. (3R)-3-Hydroxypalmitoyl-[acyl-carrier-protein] hydro-lyase (EC 2.3.1.85, 2.3.1.86), encoded by CP010523_2_1863 or CP010523_2_3248 or CP010523_2_3399 or CP010523_2_4180.
- (R)-3-Hydroxyoctanoyl-[acyl-carrier protein] -> H2O + (2E)-Octenoyl-[acp] in the cytosol. (3R)-3-Hydroxybutanoyl-[acyl-carrier-protein] hydro-lyase (EC 2.3.1.85, 2.3.1.86), encoded by CP010523_2_1863 or CP010523_2_3248 or CP010523_2_3399 or CP010523_2_4180.
- HMA <-> H2O + (2E)-Tetradecenoyl-[acp] in the cytosol. (3R)-3-Hydroxypalmitoyl-[acyl-carrier-protein] hydro-lyase (EC 2.3.1.85, 2.3.1.86), encoded by CP010523_2_1863 or CP010523_2_3248 or CP010523_2_3399 or CP010523_2_4180.
- NADP + R-3-hydroxypalmitoyl-acyl-carrierprotein- <-> H+ + NADPH + 3-oxohexadecanoyl-acp in the cytosol. (3R)-3-Hydroxypalmitoyl-[acyl-carrier-protein]:NADP+ oxidoreductase (EC 2.3.1.85, 2.3.1.86), encoded by CP010523_2_1863 or CP010523_2_3248 or CP010523_2_3285.
- NADP + D-3-Hydroxyhexanoyl-[acp] <-> H+ + NADPH + 3-Oxohexanoyl-[acp] in the cytosol. (3R)-3-Hydroxyhexanoyl-[acyl-carrier-protein]:NADP+ oxidoreductase (EC 2.3.1.85, 2.3.1.86), encoded by CP010523_2_1863 or CP010523_2_3248 or CP010523_2_3285.
- H+ + NADPH + 3-oxodecanoyl-acp -> NADP + (R)-3-Hydroxydecanoyl-[acyl-carrier protein] in the cytosol. (3R)-3-Hydroxydecanoyl-[acyl-carrier-protein]:NADP+ oxidoreductase (EC 2.3.1.85, 2.3.1.86), encoded by CP010523_2_1863 or CP010523_2_3248 or CP010523_2_3285.
- (R)-3-Hydroxydecanoyl-[acyl-carrier protein] <-> H2O + (2E)-Decenoyl-[acp] in the cytosol. (3R)-3-Hydroxybutanoyl-[acyl-carrier-protein] hydro-lyase (EC 2.3.1.85, 2.3.1.86), encoded by CP010523_2_1863 or CP010523_2_3248 or CP010523_2_3399 or CP010523_2_4180.
- NADP + (R)-3-Hydroxybutanoyl-[acyl-carrier protein] <-> H+ + NADPH + Acetoacetyl-ACP in the cytosol. (3R)-3-Hydroxybutanoyl-[acyl-carrier protein]:NADP+ oxidoreductase (EC 2.3.1.85, 2.3.1.86), encoded by CP010523_2_1863 or CP010523_2_3248 or CP010523_2_3285.
- NADP + D-3-Hydroxydodecanoyl-[acp] <-> H+ + NADPH + 3-oxododecanoyl-acp in the cytosol. (3R)-3-Hydroxydodecanoyl-[acyl-carrier-protein]:NADP+ oxidoreductase (EC 2.3.1.85, 2.3.1.86), encoded by CP010523_2_1863 or CP010523_2_3248 or CP010523_2_3285.
- NADP + (R)-3-Hydroxyoctanoyl-[acyl-carrier protein] <-> H+ + NADPH + 3-oxooctanoyl-acp in the cytosol. (3R)-3-Hydroxyoctanoyl-[acyl-carrier-protein]:NADP+ oxidoreductase (EC 2.3.1.85, 2.3.1.86), encoded by CP010523_2_1863 or CP010523_2_3248 or CP010523_2_3285.
- NADP + HMA <-> H+ + NADPH + 3-oxotetradecanoyl-acp in the cytosol. (3R)-3-Hydroxytetradecanoyl-[acyl-carrier-protein]:NADP+ oxidoreductase (EC 2.3.1.85, 2.3.1.86), encoded by CP010523_2_1863 or CP010523_2_3248 or CP010523_2_3285.
- H+ + NADPH + 4-methyl-3-oxo-hexanoyl-ACP <-> NADP + 4-methyl-3-hydroxy-hexanoyl-ACP in the cytosol. 4-methyl-3-oxo-hexanoyl-ACP:NADP+ oxidoreductase (EC 1.1.1.100), encoded by CP010523_2_3285.
- H+ + NADPH + 6-methyl-3-oxo-octanoyl-ACP <-> NADP + 6-methyl-3-hydroxy-octanoyl-ACP in the cytosol. 6-methyl-3-oxo-octanoyl-ACP:NADP+ oxidoreductase (EC 1.1.1.100), encoded by CP010523_2_3285.
- H+ + NADPH + 8-methyl-3-oxo-decanoyl-ACP <-> NADP + 8-methyl-3-hydroxy-decanoyl-ACP in the cytosol. 8-methyl-3-oxo-decanoyl-ACP:NADP+ oxidoreductase (EC 1.1.1.100), encoded by CP010523_2_3285.
- H+ + NADPH + 10-methyl-3-oxo-dodecanoyl-ACP <-> NADP + 10-methyl-3-hydroxy-dodecanoyl-ACP in the cytosol. 10-methyl-3-oxo-dodecanoyl-ACP:NADP+ oxidoreductase (EC 1.1.1.100), encoded by CP010523_2_3285.
- H+ + NADPH + 12-methyl-3-oxo-tetra-decanoyl-ACP <-> NADP + 12-methyl-3-hydroxy-tetra-decanoyl-ACP in the cytosol. 12-methyl-3-oxo-tetra-decanoyl-ACP:NADP+ oxidoreductase (EC 1.1.1.100), encoded by CP010523_2_3285.
- H+ + NADPH + 14-methyl-3-oxo-hexa-decanoyl-ACP <-> NADP + 14-methyl-3-hydroxy-hexa-decanoyl-ACP in the cytosol. 14-methyl-3-oxo-hexa-decanoyl-ACP:NADP+ oxidoreductase (EC 1.1.1.100), encoded by CP010523_2_3285.
- H+ + NADPH + 5-methyl-3-oxo-hexanoyl-ACP <-> NADP + 5-methyl-3-hydroxy-hexanoyl-ACP in the cytosol. 5-methyl-3-oxo-hexanoyl-ACP:NADP+ oxidoreductase (EC 1.1.1.100), encoded by CP010523_2_3285.
- H+ + NADPH + 7-methyl-3-oxo-octanoyl-ACP <-> NADP + 7-methyl-3-hydroxy-octanoyl-ACP in the cytosol. 7-methyl-3-oxo-octanoyl-ACP:NADP+ oxidoreductase (EC 1.1.1.100), encoded by CP010523_2_3285.
- H+ + NADPH + 9-methyl-3-oxo-decanoyl-ACP <-> NADP + 9-methyl-3-hydroxy-decanoyl-ACP in the cytosol. 9-methyl-3-oxo-decanoyl-ACP:NADP+ oxidoreductase (EC 1.1.1.100), encoded by CP010523_2_3285.
- H+ + NADPH + 11-methyl-3-oxo-dodecanoyl-ACP <-> NADP + 11-methyl-3-hydroxy-dodecanoyl-ACP in the cytosol. 11-methyl-3-oxo-dodecanoyl-ACP:NADP+ oxidoreductase (EC 1.1.1.100), encoded by CP010523_2_3285.
- H+ + NADPH + 13-methyl-3-oxo-tetra-decanoyl-ACP <-> NADP + 13-methyl-3-hydroxy-tetra-decanoyl-ACP in the cytosol. 13-methyl-3-oxo-tetra-decanoyl-ACP:NADP+ oxidoreductase (EC 1.1.1.100), encoded by CP010523_2_3285.
- H+ + NADPH + 15-methyl-3-oxo-hexa-decanoyl-ACP <-> NADP + 15-methyl-3-hydroxy-hexa-decanoyl-ACP in the cytosol. 15-methyl-3-oxo-hexa-decanoyl-ACP:NADP+ oxidoreductase (EC 1.1.1.100), encoded by CP010523_2_3285.
- H+ + NADPH + 4-methyl-3-oxo-pentanoyl-ACP <-> NADP + 4-methyl-3-hydroxy-pentanoyl-ACP in the cytosol. 4-methyl-3-oxo-pentanoyl-ACP:NADP+ oxidoreductase (EC 1.1.1.100), encoded by CP010523_2_3285.
- H+ + NADPH + 6-methyl-3-oxo-heptanoyl-ACP <-> NADP + 6-methyl-3-hydroxy-heptanoyl-ACP in the cytosol. 6-methyl-3-oxo-heptanoyl-ACP:NADP+ oxidoreductase (EC 1.1.1.100), encoded by CP010523_2_3285.
- H+ + NADPH + 8-methyl-3-oxo-nonanoyl-ACP <-> NADP + 8-methyl-3-hydroxy-nonanoyl-ACP in the cytosol. 8-methyl-3-oxo-nonanoyl-ACP:NADP+ oxidoreductase (EC 1.1.1.100), encoded by CP010523_2_3285.
- H+ + NADPH + 10-methyl-3-oxo-undecanoyl-ACP <-> NADP + 10-methyl-3-hydroxy-undecanoyl-ACP in the cytosol. 10-methyl-3-oxo-undecanoyl-ACP:NADP+ oxidoreductase (EC 1.1.1.100), encoded by CP010523_2_3285.
- H+ + NADPH + 12-methyl-3-oxo-tridecanoyl-ACP <-> NADP + 12-methyl-3-hydroxy-tridecanoyl-ACP in the cytosol. 12-methyl-3-oxo-tridecanoyl-ACP:NADP+ oxidoreductase (EC 1.1.1.100), encoded by CP010523_2_3285.
- H+ + NADPH + 14-methyl-3-oxo-pentadecanoyl-ACP <-> NADP + 14-methyl-3-hydroxy-pentadecanoyl-ACP in the cytosol. 14-methyl-3-oxo-pentadecanoyl-ACP:NADP+ oxidoreductase (EC 1.1.1.100), encoded by CP010523_2_3285.
- H+ + NADPH + 3-Oxooctodecanoyl-ACP <-> NADP + 3-Hydroxyoctodecanoyl-ACP in the cytosol. 3-Hydroxyoctodecanoyl-ACP:NADP+ oxidoreductase (EC 1.1.1.100), encoded by CP010523_2_3285.
- R-3-hydroxypalmitoyl-acyl-carrierprotein- <-> H2O + 2-Hexadecenoyl-[acyl-carrier protein] in the cytosol. (3R)-3-Hydroxypalmitoyl-[acyl-carrier protein] hydro-lyase (EC 4.2.1.59), encoded by CP010523_2_3399 or CP010523_2_4180.
- H+ + NADPH + 3-oxo-cis-dodec-5-enoyl-[acyl-carrier protein] <-> NADP + (R)-3-hydroxy-cis-dodec-5-enoyl-[acyl-carrier protein] in the cytosol. 3-oxoacyl-[acyl-carrier-protein] reductase (n-C12:1) (EC 1.1.1.100), encoded by CP010523_2_3285.
- (R)-3-hydroxy-cis-dodec-5-enoyl-[acyl-carrier protein] -> H2O + trans-3-cis-5-dodecenoyl-[acyl-carrier protein] in the cytosol. 3-hydroxyacyl-[acyl-carrier-protein] dehydratase (n-C12:1) (EC 4.2.1.59), encoded by CP010523_2_3399 or CP010523_2_4180.
- H+ + NADPH + 3-oxo-cis-myristol-7-eoyl-[acyl-carrier protein] <-> NADP + (R)-3-hydroxy-cis-myristol-7-eoyl-[acyl-carrier protein] in the cytosol. 3-oxoacyl-[acyl-carrier-protein] reductase (n-C14:1) (EC 1.1.1.100), encoded by CP010523_2_3285.
- (R)-3-hydroxy-cis-myristol-7-eoyl-[acyl-carrier protein] -> H2O + trans-3-cis-7-myristoleoyl-[acyl-carrier protein] in the cytosol. 3-hydroxyacyl-[acyl-carrier-protein] dehydratase (n-C14:1) (EC 4.2.1.59), encoded by CP010523_2_3399 or CP010523_2_4180.
- H+ + NADPH + 3-oxo-cis-palm-9-eoyl-[acyl-carrier protein] <-> NADP + (R)-3-hydroxy-cis-palm-9-eoyl-[acyl-carrier protein] in the cytosol. 3-oxoacyl-[acyl-carrier-protein] reductase (n-C16:1) (EC 1.1.1.100), encoded by CP010523_2_3285.
- (R)-3-hydroxy-cis-palm-9-eoyl-[acyl-carrier protein] -> H2O + trans-3-cis-9-palmitoleoyl-[acyl-carrier protein] in the cytosol. 3-hydroxyacyl-[acyl-carrier-protein] dehydratase (n-C16:1) (EC 4.2.1.59), encoded by CP010523_2_3399 or CP010523_2_4180.
- H+ + NADPH + 3-Oxooctadecanoyl-[acyl-carrier protein] <-> NADP + R-3-Hydroxyoctadecanoyl-acyl-carrierprotein- in the cytosol. 3-oxoacyl-[acyl-carrier-protein] reductase (n-C18:0) (EC 1.1.1.100), encoded by CP010523_2_3285.
- R-3-Hydroxyoctadecanoyl-acyl-carrierprotein- -> H2O + trans-octadec-2-enoyl-[acyl-carrier protein] in the cytosol. 3-hydroxyacyl-[acyl-carrier-protein] dehydratase (n-C18:0) (EC 4.2.1.59), encoded by CP010523_2_3399 or CP010523_2_4180.
- H+ + NADPH + 3-oxo-cis-vacc-11-enoyl-[acyl-carrier protein] <-> NADP + (R)-3-hydroxy-cis-vacc-11-enoyl-[acyl-carrier protein] in the cytosol. 3-oxoacyl-[acyl-carrier-protein] reductase (n-C18:1) (EC 1.1.1.100), encoded by CP010523_2_3285.
- (R)-3-hydroxy-cis-vacc-11-enoyl-[acyl-carrier protein] -> H2O + trans-3-cis-11-vacceoyl-[acyl-carrier protein] in the cytosol. 3-hydroxyacyl-[acyl-carrier-protein] dehydratase (n-C18:1) (EC 4.2.1.59), encoded by CP010523_2_3399 or CP010523_2_4180.

Subsystem: PWY-8427